Glycerophospholipid metabolism in Brachyspira aalborgi
Subsystem of 29522.32 (emmamglass/ProbioticsAndWomensHealth), a genome-scale metabolic model of Brachyspira aalborgi. It holds 17 reactions and 13 genes.
The model file names no subsystems; reactions are grouped by the subsystem or pathway that their identifiers have in BiGG, VMH, KEGG or MetaCyc, so a group may be only a fragment of its pathway.
Identifiers like mbur:EQU24_13555 are KEGG genes, often of other species, which seem to stand in for this genome's matching genes.

- Lecithin + H2O <=> Choline + H+ + 1,2-diacyl-sn-glycerol 3-phosphate in the cytosol. Phosphatidylcholine phosphatidohydrolase (EC 3.1.4.4), encoded by mbur:EQU24_13555.
- Phosphatidylethanolamine + H2O <=> H+ + Aminoethanol + 1,2-diacyl-sn-glycerol 3-phosphate in the cytosol. Phosphatidylethanolamine phosphatidohydrolase (EC 3.1.4.4), encoded by mbur:EQU24_13555.
- CTP + 1,2-diacyl-sn-glycerol 3-phosphate <=> PPi + CDP-diacylglycerol in the cytosol. CTP:phosphatidate cytidyltransferase (EC 2.7.7.41), encoded by brm:Bmur_2591.
- CDP-diacylglycerol + Phosphatidylglycerol <=> Cardiolipin + CMP + H+ in the cytosol. Cdp-Diacylglycerol:Phosphatidylglycerol 3-Phosphatidyltransferase (EC 2.7.8.-), encoded by bhp:BHAMNSH16_11675.
- 2 Phosphatidylglycerol <=> Glycerol + Cardiolipin in the cytosol. cardiolipin synthase (EC 2.7.8.-), encoded by bhd:BHYOB78_00580.
- Glycerol-3-phosphate + CDP-diacylglycerol <=> CMP + H+ + Phosphatidylglycerophosphate in the cytosol. CDPdiacylglycerol:sn-glycerol-3-phosphate 3-phosphatidyltransferase (EC 2.7.8.5), encoded by gah:GAH_01588.
- Phosphatidylglycerophosphate + H2O <=> Phosphate + Phosphatidylglycerol in the cytosol. Phosphatidylglycerophosphate phosphohydrolase (EC 3.1.3.27), encoded by smur:BWP33_00695.
- L-1-Lysophosphatidylethanolamine + H2O <=> Glycerophosphoethanolamine + Carboxylic acid + H+ in the cytosol. L-2-Lysophosphatidylethanolamine aldehydohydrolase (EC 3.1.1.5), encoded by rhg:EXZ61_03770.
- L-2-Lysophosphatidylethanolamine + H2O <=> Carboxylic acid + H+ + Glycerophosphoethanolamine in the cytosol. 1-Acyl-sn-glycero-3-phosphoethanolamine aldehydohydrolase (EC 3.1.1.5), encoded by rhg:EXZ61_03770.
- 2-Lysolecithin + H2O <=> Carboxylic acid + H+ + Glycerophosphocholine in the cytosol. 2-Lysophosphatidylcholine Acylhydrolase (EC 3.1.1.5), encoded by rhg:EXZ61_03770.
- 3-Lysolecithin + H2O <=> Glycerophosphocholine + Fatty acid + H+ in the cytosol. 2-Acyl-sn-glycero-3-phosphocholine acylhydrolase (EC 3.1.1.5), encoded by rhg:EXZ61_03770.
- H2O + Glycerophosphocholine => H+ + Glycerol-3-phosphate + Choline in the cytosol. Sn-Glycero-3-Phosphocholine Glycerophosphohydrolase (EC 3.1.4.2, 3.1.4.46), encoded by bhp:BHAMNSH16_00525.
- FAD + Glycerol-3-phosphate <=> Glycerone-phosphate + FADH2 in the cytosol. RXN-6841 (EC 1.1.5.3, 1.1.99.5), encoded by bpj:B2904_orf2220 or bip:Bint_2744.
- NAD + Glycerol-3-phosphate <=> NADH + H+ + Glycerone-phosphate in the cytosol. 1.1.1.8-RXN (EC 1.1.1.94), encoded by bhd:BHYOB78_00655.
- NADP + Glycerol-3-phosphate <=> NADPH + H+ + Glycerone-phosphate in the cytosol. Glycerol-3-Phosphate Dehydrogenase (Nad(P)+)-(Nadp) (EC 1.1.1.94), encoded by bhd:BHYOB78_00655.
- H2O + Glycerophosphoethanolamine => H+ + Glycerol-3-phosphate + Aminoethanol in the cytosol. Glycerophosphodiester phosphodiesterase (Glycerophosphoethanolamine) (EC 3.1.4.2, 3.1.4.46), encoded by bhp:BHAMNSH16_00525.
- ps_BS + H+ <=> CO2 + Phosphatidylethanolamine in the cytosol. Phsophatidyl-L-serine carboxy-lyase (EC 4.1.1.65), encoded by lbl:LBL_1850 or lwl:FHG68_12300.